Model Exported from COBRA Toolbox (hongzhonglu/yeast_GEM_multi_omics_analysis): Dipeptidases
Organism: Saccharomyces cerevisiae S288C
12 reactions and 3 genes.

1. Methionine aminopeptidase 2 (MAP 2) (MetAP 2) (EC 3.4.11.18) (Peptidase M)
   H2O + Met-Ala ⇌ L-methionine + L-alanine  (cytoplasm)
   Genes: MAP2 [YBL091C] or MAP1 [YLR244C]
   Note: added after new annotation (PR #142)

2. Vacuolar aminopeptidase 1 (EC 3.4.11.22) (Aminopeptidase yscI) (Leucine aminopeptidase IV) (LAPIV) (Lysosomal aminopeptidase III) (Polypeptidase) (Vacuolar aminopeptidase I)
   H2O + Ala-Gly ⇌ L-alanine + L-glycine  (cytoplasm)
   Genes: APE1 [YKL103C]
   Note: added after new annotation (PR #142)

3. Vacuolar aminopeptidase 1 (EC 3.4.11.22) (Aminopeptidase yscI) (Leucine aminopeptidase IV) (LAPIV) (Lysosomal aminopeptidase III) (Polypeptidase) (Vacuolar aminopeptidase I)
   H2O + Ala-Leu ⇌ L-leucine + L-alanine  (cytoplasm)
   Genes: APE1 [YKL103C]
   Note: added after new annotation (PR #142)

4. dipeptidase
   H2O + Gly-Met → L-methionine + L-glycine  (cytoplasm)

5. dipeptidase
   H2O + Ala-Asp → L-aspartate + L-alanine  (cytoplasm)

6. L-alanyl-gamma-L-glutamate peptidase
   H2O + Ala-Glu → L-glutamate + L-alanine  (cytoplasm)

7. cytosol nonspecific dipeptidase
   H2O + Ala-Gln → L-glutamine + L-alanine  (cytoplasm)

8. Cytosol non-specific dipeptidase
   H2O + Ala-His → L-histidine + L-alanine  (cytoplasm)

9. Cytosol non-specific dipeptidase
   H2O + Ala-Thr → L-alanine + L-threonine  (cytoplasm)

10. Cytosol non-specific dipeptidase
   H2O + Gly-Asn → L-asparagine + L-glycine  (cytoplasm)

11. Cytosol non-specific dipeptidase
   H2O + Gly-Gln → L-glutamine + L-glycine  (cytoplasm)

12. cytosol nonspecific dipeptidase
   H2O + Gly-Glu → L-glutamate + L-glycine  (cytoplasm)

Genes: MAP2, MAP1, APE1